Pathway: Ribosome - Corynebacterium pseudotuberculosis 1002
KEGG pathway cpk03010
Organism: Corynebacterium pseudotuberculosis 1002 (Prokaryotes > Bacteria > Actinomycetota > Corynebacterium)
The steps and any description are KEGG's general ones. This genome's genes are matched to them by orthology.
Class: Genetic Information Processing > Translation

[Genes]
rpsA (CP1002_08455): 30S ribosomal protein S1 [K02945]
rpsB (CP1002_06530): 30S ribosomal protein S2 [K02967]
rpsC (CP1002_01810): 30S ribosomal protein S3 [K02982]
rpsD (CP1002_01995): 30S ribosomal protein S4 [K02986]
rpsE (CP1002_01900): 30S ribosomal protein S5 [K02988]
rpsF (CP1002_10255): 30S ribosomal protein S6 [K02990]
rpsG (CP1002_01725): 30S ribosomal protein S7 [K02992]
rpsH (CP1002_01885): 30S ribosomal protein S8 [K02994]
rpsI (CP1002_02060): 30S ribosomal protein S9 [K02996]
rpsJ (CP1002_01775): 30S ribosomal protein S10 [K02946]
rpsK (CP1002_01990): 30S ribosomal protein S11 [K02948]
CP1002_01720: 30S ribosomal protein S12 [K02950]
rpsM (CP1002_01985): 30S ribosomal protein S13 [K02952]
rpsN (CP1002_09840): 30S ribosomal protein S14 [K02954]
rpsO (CP1002_06735): 30S ribosomal protein S15 [K02956]
rpsP (CP1002_06455): 30S ribosomal protein S16 [K02959]
rpsQ (CP1002_01825): 30S ribosomal protein S17 [K02961]
rpsR (CP1002_09845): 30S ribosomal protein S18 [K02963]
rpsS (CP1002_01800): 30S ribosomal protein S19 [K02965]
rpsT (CP1002_05240): 30S ribosomal protein S20 [K02968]
rplA (CP1002_01595): 50S ribosomal protein L1 [K02863]
rplB (CP1002_01795): 50S ribosomal protein L2 [K02886]
rplC (CP1002_01780): 50S ribosomal protein L3 [K02906]
rplD (CP1002_01785): 50S ribosomal protein L4 [K02926]
rplE (CP1002_01860): 50S ribosomal protein L5 [K02931]
rplF (CP1002_01890): 50S ribosomal protein L6 [K02933]
rplL (CP1002_01620): 50S ribosomal protein L7/L12 [K02935]
rplI (CP1002_10245): 50S ribosomal protein L9 [K02939]
rplJ (CP1002_01615): 50S ribosomal protein L10 [K02864]
rplK (CP1002_01590): 50S ribosomal protein L11 [K02867]
rplM (CP1002_02055): 50S ribosomal protein L13 [K02871]
rplN (CP1002_01850): 50S ribosomal protein L14 [K02874]
rplO (CP1002_01910): 50S ribosomal protein L15 [K02876]
rplP (CP1002_01815): 50S ribosomal protein L16 [K02878]
rplQ (CP1002_02005): 50S ribosomal protein L17 [K02879]
rplR (CP1002_01895): 50S ribosomal protein L18 [K02881]
rplS (CP1002_06490): 50S ribosomal protein L19 [K02884]
rplT (CP1002_08395): 50S ribosomal protein L20 [K02887]
rplU (CP1002_05155): 50S ribosomal protein L21 [K02888]
rplV (CP1002_01805): 50S ribosomal protein L22 [K02890]
rplW (CP1002_01790): 50S ribosomal protein L23 [K02892]
rplX (CP1002_01855): 50S ribosomal protein L24 [K02895]
CP1002_09605: 50S ribosomal protein L25/general stress protein Ctc [K02897]
rpmA (CP1002_05160): 50S ribosomal protein L27 [K02899]
rpmB (CP1002_09830): 50S ribosomal protein L28 [K02902]
CP1002_01820: 50S ribosomal protein L29 [K02904]
rpmD (CP1002_01905): 50S ribosomal protein L30 [K02907]
CP1002_09825: type B 50S ribosomal protein L31 [K02909]
rpmF (CP1002_09820): 50S ribosomal protein L32 [K02911]
rpmG (CP1002_09835): 50S ribosomal protein L33 [K02913]
rpmH (CP1002_10635): 50S ribosomal protein L34 [K02914]
rpmI (CP1002_08400): 50S ribosomal protein L35 [K02916]
rpmJ (CP1002_04700): 50S ribosomal protein L36 [K02919]
CP1002_02965: 16S ribosomal RNA [K01977]
CP1002_10175: 16S ribosomal RNA [K01977]
CP1002_08315: 16S ribosomal RNA [K01977]
CP1002_04595: 16S ribosomal RNA [K01977]
CP1002_02970: 23S ribosomal RNA [K01980]
CP1002_04600: 23S ribosomal RNA [K01980]
CP1002_10170: 23S ribosomal RNA [K01980]
CP1002_08310: 23S ribosomal RNA [K01980]
rrf (CP1002_02975): 5S ribosomal RNA [K01985]
rrf (CP1002_10165): 5S ribosomal RNA [K01985]
rrf (CP1002_08305): 5S ribosomal RNA [K01985]
rrf (CP1002_04605): 5S ribosomal RNA [K01985]
